Pathway: Sulfur relay system - Synechococcus sp. KORDI-49
KEGG pathway synr04122
Organism: Synechococcus sp. KORDI-49 (Prokaryotes > Bacteria > Cyanobacteriota > Synechococcus)
Genes are placed on KEGG's reference pathway by orthology. The organism may not use every step.
Class: Genetic Information Processing > Folding, sorting and degradation

[Interactions and regulation (reference wiring, genes placed by orthology)]
KR49_08680 [moaD] binds KR49_11020 [moeZR].
KR49_08680 [moaD] activates KR49_08675 [MOCS2B].
KR49_02055 [iscS]/KR49_07745 [iscS] activates KR49_11020 [moeZR].

[Genes]
KR49_02055: hypothetical protein [K04487; EC 2.8.1.7]
KR49_07745: hypothetical protein [K04487; EC 2.8.1.7]
KR49_13705: thiouridylase [K00566; EC 2.8.1.13]
KR49_08675: hypothetical protein [K03635; EC 2.8.1.12]
KR49_08625: hypothetical protein [K03639; EC 4.1.99.22]
KR49_08680: hypothetical protein [K03636]
KR49_11020: molybdenum cofactor biosynthesis protein MoeB [K21147; EC 2.7.7.80, 2.7.7.-, 2.8.1.11, 2.8.1.-]
moaC (KR49_08660): molybdenum cofactor biosynthesis protein MoaC [K03637; EC 4.6.1.17]
KR49_08685: molybdopterin biosynthesis protein B [K03638; EC 2.7.7.75]
KR49_13790: hypothetical protein [K03154]
